One subsystem of AGORA2 Blautia nov ERR1022426, a genome-scale metabolic model of Blautia nov ERR1022426, version 2.01: 18 reactions and 6 genes.

1. Hydrolysis of L-alanyl-L-aspartate, EC 3.4.11.23
   L-alanyl-L-aspartate + Water <-> L-alanine + L-aspartate  (cytosol)
   Genes: (ERR1022426.contigs.RAST.CDS.2160 or ERR1022426.contigs.RAST.CDS.3114) or ERR1022426.contigs.RAST.CDS.1588 or (ERR1022426.contigs.RAST.CDS.1720 or ERR1022426.contigs.RAST.CDS.786 or ERR1022426.contigs.RAST.CDS.785)
   MetaNetX MNXR63966

2. Hydrolysis of L-alanyl-L-glutamine, EC 3.4.11.23
   L-alanyl-L-glutamine + Water <-> L-alanine + L-glutamine  (cytosol)
   Genes: (ERR1022426.contigs.RAST.CDS.2160 or ERR1022426.contigs.RAST.CDS.3114) or ERR1022426.contigs.RAST.CDS.1588 or (ERR1022426.contigs.RAST.CDS.1720 or ERR1022426.contigs.RAST.CDS.786 or ERR1022426.contigs.RAST.CDS.785)
   MetaNetX MNXR63967

3. Hydrolysis of L-alanyl-L-glutamate, EC 3.4.11.23
   L-alanyl-L-glutamate + Water <-> L-alanine + L-glutamate  (cytosol)
   Genes: (ERR1022426.contigs.RAST.CDS.2160 or ERR1022426.contigs.RAST.CDS.3114) or ERR1022426.contigs.RAST.CDS.1588 or (ERR1022426.contigs.RAST.CDS.785 or ERR1022426.contigs.RAST.CDS.1720 or ERR1022426.contigs.RAST.CDS.786)
   MetaNetX MNXR46338

4. Hydrolysis of L-alanylglycine, EC 3.4.11.23
   L-alanylglycine + Water <-> L-alanine + Glycine  (cytosol)
   Genes: (ERR1022426.contigs.RAST.CDS.2160 or ERR1022426.contigs.RAST.CDS.3114) or ERR1022426.contigs.RAST.CDS.1588 or (ERR1022426.contigs.RAST.CDS.785 or ERR1022426.contigs.RAST.CDS.1720 or ERR1022426.contigs.RAST.CDS.786)
   MetaNetX MNXR63968

5. Hydrolysis of L-alanyl-L-histidine, EC 3.4.11.23
   L-alanyl-L-histidine + Water <-> L-alanine + L-histidine  (cytosol)
   Genes: (ERR1022426.contigs.RAST.CDS.2160 or ERR1022426.contigs.RAST.CDS.3114) or ERR1022426.contigs.RAST.CDS.1588 or (ERR1022426.contigs.RAST.CDS.1720 or ERR1022426.contigs.RAST.CDS.786 or ERR1022426.contigs.RAST.CDS.785)
   MetaNetX MNXR63969

6. Hydrolysis of L-alanyl-L-leucine, EC 3.4.11.23
   L-alanyl-L-leucine + Water <-> L-alanine + L-leucine  (cytosol)
   Genes: (ERR1022426.contigs.RAST.CDS.3114 or ERR1022426.contigs.RAST.CDS.2160) or ERR1022426.contigs.RAST.CDS.1588 or (ERR1022426.contigs.RAST.CDS.1720 or ERR1022426.contigs.RAST.CDS.786 or ERR1022426.contigs.RAST.CDS.785)
   MetaNetX MNXR14387

7. Hydrolysis of L-alanyl-L-threonine, EC 3.4.11.23
   L-alanyl-L-threonine + Water <-> L-alanine + L-threonine  (cytosol)
   Genes: (ERR1022426.contigs.RAST.CDS.3114 or ERR1022426.contigs.RAST.CDS.2160) or ERR1022426.contigs.RAST.CDS.1588 or (ERR1022426.contigs.RAST.CDS.785 or ERR1022426.contigs.RAST.CDS.1720 or ERR1022426.contigs.RAST.CDS.786)
   MetaNetX MNXR80879

8. Hydrolysis of L-methionyl-L-alanine, EC 3.4.11.23
   Water + L-methionyl-L-alanine <-> L-alanine + L-methionine  (cytosol)
   Genes: (ERR1022426.contigs.RAST.CDS.2160 or ERR1022426.contigs.RAST.CDS.3114) or ERR1022426.contigs.RAST.CDS.1588 or (ERR1022426.contigs.RAST.CDS.1720 or ERR1022426.contigs.RAST.CDS.786 or ERR1022426.contigs.RAST.CDS.785)
   MetaNetX MNXR80876

9. Hydrolysis of Glycyl-L-methionine, EC 3.4.11.23
   Glycyl-L-methionine + Water <-> Glycine + L-methionine  (cytosol)
   Genes: (ERR1022426.contigs.RAST.CDS.2160 or ERR1022426.contigs.RAST.CDS.3114) or ERR1022426.contigs.RAST.CDS.1588 or (ERR1022426.contigs.RAST.CDS.785 or ERR1022426.contigs.RAST.CDS.1720 or ERR1022426.contigs.RAST.CDS.786)
   MetaNetX MNXR63965

10. Hydrolysis of Glycyl-L-asparagine, EC 3.4.11.23
   Glycyl-L-asparagine + Water <-> L-asparagine + Glycine  (cytosol)
   Genes: (ERR1022426.contigs.RAST.CDS.3114 or ERR1022426.contigs.RAST.CDS.2160) or ERR1022426.contigs.RAST.CDS.1588 or (ERR1022426.contigs.RAST.CDS.786 or ERR1022426.contigs.RAST.CDS.1720 or ERR1022426.contigs.RAST.CDS.785)
   MetaNetX MNXR63971

11. Hydrolysis of Glycyl-L-aspartate, EC 3.4.11.23
   Glycyl-L-aspartate + Water <-> L-aspartate + Glycine  (cytosol)
   Genes: (ERR1022426.contigs.RAST.CDS.2160 or ERR1022426.contigs.RAST.CDS.3114) or ERR1022426.contigs.RAST.CDS.1588 or (ERR1022426.contigs.RAST.CDS.1720 or ERR1022426.contigs.RAST.CDS.785 or ERR1022426.contigs.RAST.CDS.786)
   MetaNetX MNXR63975

12. Hydrolysis of Glycyl-L-glutamine, EC 3.4.11.23
   Glycyl-L-glutamine + Water <-> L-glutamine + Glycine  (cytosol)
   Genes: (ERR1022426.contigs.RAST.CDS.2160 or ERR1022426.contigs.RAST.CDS.3114) or ERR1022426.contigs.RAST.CDS.1588 or (ERR1022426.contigs.RAST.CDS.785 or ERR1022426.contigs.RAST.CDS.1720 or ERR1022426.contigs.RAST.CDS.786)
   MetaNetX MNXR63972

13. Hydrolysis of Glycyl-L-glutamate, EC 3.4.11.23
   Glycyl-L-glutamate + Water <-> L-glutamate + Glycine  (cytosol)
   Genes: (ERR1022426.contigs.RAST.CDS.3114 or ERR1022426.contigs.RAST.CDS.2160) or ERR1022426.contigs.RAST.CDS.1588 or (ERR1022426.contigs.RAST.CDS.1720 or ERR1022426.contigs.RAST.CDS.786 or ERR1022426.contigs.RAST.CDS.785)
   MetaNetX MNXR63973

14. Hydrolysis of Glycylleucine, EC 3.4.11.2
   Glycylleucine + Water <-> Glycine + L-leucine  (cytosol)
   Genes: (ERR1022426.contigs.RAST.CDS.3114 or ERR1022426.contigs.RAST.CDS.2160) or ERR1022426.contigs.RAST.CDS.1588 or (ERR1022426.contigs.RAST.CDS.1720 or ERR1022426.contigs.RAST.CDS.785 or ERR1022426.contigs.RAST.CDS.786)
   MetaNetX MNXR100349

15. Hydrolysis of Glycylphenylalanine, EC 3.4.11.2
   Glycylphenylalanine + Water <-> Glycine + L-phenylalanine  (cytosol)
   Genes: (ERR1022426.contigs.RAST.CDS.3114 or ERR1022426.contigs.RAST.CDS.2160) or ERR1022426.contigs.RAST.CDS.1588 or (ERR1022426.contigs.RAST.CDS.1720 or ERR1022426.contigs.RAST.CDS.786 or ERR1022426.contigs.RAST.CDS.785)
   MetaNetX MNXR100357

16. Hydrolysis of Prolylglycine, EC 3.4.13.18
   Glycylproline + Water <-> Glycine + L-proline  (cytosol)
   Genes: (ERR1022426.contigs.RAST.CDS.2160 or ERR1022426.contigs.RAST.CDS.3114) or ERR1022426.contigs.RAST.CDS.1588 or (ERR1022426.contigs.RAST.CDS.1720 or ERR1022426.contigs.RAST.CDS.785 or ERR1022426.contigs.RAST.CDS.786)
   MetaNetX MNXR100360

17. Hydrolysis of Glycyl-L-tyrosine, EC 3.4.11.23
   Glycyl-L-tyrosine + Water <-> Glycine + L-tyrosine  (cytosol)
   Genes: (ERR1022426.contigs.RAST.CDS.2160 or ERR1022426.contigs.RAST.CDS.3114) or ERR1022426.contigs.RAST.CDS.1588 or (ERR1022426.contigs.RAST.CDS.785 or ERR1022426.contigs.RAST.CDS.1720 or ERR1022426.contigs.RAST.CDS.786)
   MetaNetX MNXR29607

18. Gly-Cys aminopeptidase
   Gly-Cys + Water -> L-cysteine + Glycine  (cytosol)
   Genes: (ERR1022426.contigs.RAST.CDS.3114 or ERR1022426.contigs.RAST.CDS.2160) or ERR1022426.contigs.RAST.CDS.1588 or (ERR1022426.contigs.RAST.CDS.785 or ERR1022426.contigs.RAST.CDS.1720 or ERR1022426.contigs.RAST.CDS.786)
   MetaNetX MNXR29604

Subsystem: Peptide metabolism